Organism: Mus musculus
Category: Metabolic

## Description
A triglyceride (TG, triacylglycerol, TAG, or triacylglyceride) is an ester derived from glycerol and three fatty acids. Triglycerides are the main constituents of body fat in humans and other animals, as well as vegetable fat. They are also present in the blood to enable the bidirectional transference of adipose fat and blood glucose from the liver, and are a major component of human skin oils (Wikipedia). De novo biosynthesis of triglycerides is also known as the phosphatidic acid pathway, and it is mainly associated with the liver and adipose tissue. All membrane-localized enzymes are coloured dark green in the image. First, dihydroxyacetone phosphate (or glycerone phosphate) from glycolysis is used by the cytosolic enzyme glycerol-3-phosphate dehydrogenase [NAD(+)] to synthesize sn-glycerol 3-phosphate. Second, the mitochondrial outer membrane enzyme glycerol-3-phosphate acyltransferase esterifies an acyl-group to the sn-1 position of sn-glycerol 3-phosphate to form 1-acyl-sn-glycerol 3-phosphate (lysophosphatidic acid or LPA). The next three steps are localized to the endoplasmic reticulum membrane. The enzyme 1-acyl-sn-glycerol-3-phosphate acyltransferase converts LPA into phosphatidic acid (1,2-diacyl-sn-glycerol 3-phosphate) by esterifying an acyl-group to the sn-2 position of the glycerol backbone. Next, magnesium-dependent phosphatidate phosphatase catalyzes the conversion of phosphatidic acid into diacylglycerol. Last, the enzyme diacylglycerol O-acyltransferase synthesizes triacylglycerol from diacylglycerol and a fatty acyl-CoA.

## Reactions and transport
1. NADH + Dihydroxyacetone phosphate + Hydrogen Ion => NAD + Glycerol 3-phosphate; catalysed by Glycerol-3-phosphate dehydrogenase [NAD(+)], cytoplasmic (Gpd1)
2. Glycerol 3-phosphate + Stearidonoyl-CoA => Coenzyme A + LPA(18:4(6Z,9Z,12Z,15Z)/0:0); catalysed by Glycerol-3-phosphate acyltransferase 1, mitochondrial (Gpam)
3. Transport: LPA(18:4(6Z,9Z,12Z,15Z)/0:0) [Mitochondrial Outer Membrane] => LPA(18:4(6Z,9Z,12Z,15Z)/0:0) [Endoplasmic Reticulum Membrane]
4. LPA(18:4(6Z,9Z,12Z,15Z)/0:0) + Eicosadienoyl-CoA => Coenzyme A + PA(18:4(6Z,9Z,12Z,15Z)/20:2(11Z,14Z)); catalysed by 1-acyl-sn-glycerol-3-phosphate acyltransferase beta (Agpat2)
5. Water + PA(18:4(6Z,9Z,12Z,15Z)/20:2(11Z,14Z)) => DG(18:4(6Z,9Z,12Z,15Z)/20:2(11Z,14Z)/0:0) + Phosphate; catalysed by Phosphatidate phosphatase LPIN1 (Lpin1)
6. Dihomo-gamma-Linolenoyl-CoA + DG(18:4(6Z,9Z,12Z,15Z)/20:2(11Z,14Z)/0:0) => Coenzyme A + TG(18:4(6Z,9Z,12Z,15Z)/20:2(11Z,14Z)/20:3(8Z,11Z,14Z)); catalysed by Diacylglycerol O-acyltransferase 1 (Dgat1)

## Linked pathways
Glycolysis via Dihydroxyacetone phosphate

## Proteins
Diacylglycerol O-acyltransferase 1 (Dgat1, Q9Z2A7); Glycerol-3-phosphate acyltransferase 1, mitochondrial (Gpam, Q61586); Phosphatidate phosphatase LPIN1 (Lpin1, Q91ZP3); 1-acyl-sn-glycerol-3-phosphate acyltransferase beta (Agpat2, Q8K3K7); Glycerol-3-phosphate dehydrogenase [NAD(+)], cytoplasmic (Gpd1, P13707)

## Metabolites
Coenzyme A; DG(18:4(6Z,9Z,12Z,15Z)/20:2(11Z,14Z)/0:0); Dihomo-gamma-Linolenoyl-CoA; Dihydroxyacetone phosphate; Eicosadienoyl-CoA; Glycerol 3-phosphate; Hydrogen Ion; LPA(18:4(6Z,9Z,12Z,15Z)/0:0); NAD; NADH; PA(18:4(6Z,9Z,12Z,15Z)/20:2(11Z,14Z)); Phosphate; Stearidonoyl-CoA; TG(18:4(6Z,9Z,12Z,15Z)/20:2(11Z,14Z)/20:3(8Z,11Z,14Z)); Water

## References
PMID 8944226

Pathway: De Novo Triacylglycerol Biosynthesis TG(18:4(6Z,9Z,12Z,15Z)/20:2(11Z,14Z)/20:3(8Z,11Z,14Z)) (SMP0067316, PW068326)